# Cardiolipin Biosynthesis CL(20:5(5Z,8Z,11Z,14Z,17Z)/22:6(4Z,7Z,10Z,13Z,16Z,19Z)/20:4(5Z,8Z,11Z,14Z)/18:0) (SMP0287457)

Organism: Homo sapiens
Category: Metabolite Pathway / Metabolic

## Description
Cardiolipin (CL) is an important component of the inner mitochondrial membrane where it constitutes about 20% of the total lipid composition. It is essential for the optimal function of numerous enzymes that are involved in mitochondrial energy metabolism (Wikipedia). Cardiolipin biosynthesis occurs mainly in the mitochondria, but there also exists an alternative synthesis route for CDP-diacylglycerol that takes place in the endoplasmic reticulum. This second route may supplement this pathway. All membrane-localized enzymes are coloured dark green in the image. First, dihydroxyacetone phosphate (or glycerone phosphate) from glycolysis is used by the cytosolic enzyme glycerol-3-phosphate dehydrogenase [NAD(+)] to synthesize sn-glycerol 3-phosphate. Second, the mitochondrial outer membrane enzyme glycerol-3-phosphate acyltransferase esterifies an acyl-group to the sn-1 position of sn-glycerol 3-phosphate to form 1-acyl-sn-glycerol 3-phosphate (lysophosphatidic acid or LPA). Third, the enzyme 1-acyl-sn-glycerol-3-phosphate acyltransferase converts LPA into phosphatidic acid (PA or 1,2-diacyl-sn-glycerol 3-phosphate) by esterifying an acyl-group to the sn-2 position of the glycerol backbone. PA is then transferred to the inner mitochondrial membrane to continue cardiolipin synthesis. Fourth, magnesium-dependent phosphatidate cytidylyltransferase catalyzes the conversion of PA into CDP-diacylglycerol. Fifth, CDP-diacylglycerol--glycerol-3-phosphate 3-phosphatidyltransferase synthesizes phosphatidylglycerophosphate (PGP). Sixth, phosphatidylglycerophosphatase and protein-tyrosine phosphatase dephosphorylates PGP to form phosphatidylglycerol (PG). Last, cardiolipin synthase catalyzes the synthesis of cardiolipin by transferring a phosphatidyl group from a second CDP-diacylglycerol to PG. It requires a divalent metal cation cofactor.

## Reactions among these elements
1. Dihydroxyacetone phosphate + NADH => Glycerol 3-phosphate + NAD; catalyst: Glycerol-3-phosphate dehydrogenase [NAD(+)], cytoplasmic (GPD1)
2. Eicosapentaenoyl-CoA + Glycerol 3-phosphate => Coenzyme A + LysoPA(20:5(5Z,8Z,11Z,14Z,17Z)/0:0); catalyst: Glycerol-3-phosphate acyltransferase (GPAM)
3. LysoPA(20:5(5Z,8Z,11Z,14Z,17Z)/0:0) + Docosahexaenoyl-CoA => Coenzyme A + PA(20:5(5Z,8Z,11Z,14Z,17Z)/22:6(4Z,7Z,10Z,13Z,16Z,19Z)); catalyst: 1-Acyl-sn-glycerol-3-phosphate acyltransferase epsilon

## Proteins
Glycerol-3-phosphate dehydrogenase [NAD(+)], cytoplasmic (GPD1, P21695); 1-Acyl-sn-glycerol-3-phosphate acyltransferase epsilon (AGPAT5, Q9NUQ2); Phosphatidate cytidylyltransferase 2 (CDS2, O95674); CDP-diacylglycerol--glycerol-3-phosphate 3-phosphatidyltransferase, mitochondrial (PGS1, Q32NB8); Phosphatidylglycerophosphatase and protein-tyrosine phosphatase 1 (PTPMT1, Q8WUK0); Cardiolipin synthase (CRLS1, Q9UJA2); Glycerol-3-phosphate acyltransferase

## Genes in the diagram
GPAM

## Metabolites
CDP-DG(20:4(5Z,8Z,11Z,14Z)/18:0); Coenzyme A; Cytidine monophosphate; Cytidine triphosphate; Dihydroxyacetone phosphate; Docosahexaenoyl-CoA; Eicosapentaenoyl-CoA; Glycerol 3-phosphate; Hydrogen Ion; LysoPA(20:5(5Z,8Z,11Z,14Z,17Z)/0:0); NAD; NADH; PA(20:5(5Z,8Z,11Z,14Z,17Z)/22:6(4Z,7Z,10Z,13Z,16Z,19Z)); PG(16:0/16:0); Phosphate; Pyrophosphate; Water

## References
PMID 16678169, PMID 21173190, PMID 22409430, PMID 18238778, PMID 24549054, PMID 7772607, PMID 14702039, PMID 17974005